One subsystem of 698952.3 (emmamglass/bacterialvaginosis_interactions), a genome-scale metabolic model of Gardnerella vaginalis 0288E: 3 reactions and 4 genes.
The model file names no subsystems; reactions are grouped by the subsystem or pathway that their identifiers have in BiGG, VMH, KEGG or MetaCyc, so a group may be only a fragment of its pathway.
Gene identifiers with a prefix, such as gvh:HMPREF9231_0751, appear to be sequence matches in KEGG and can belong to other species.

- 2-Phosphoglycolate + H2O => Glycolate + Phosphate in the cytosol. Phosphoglycolate Phosphatase, Glyoxysomal (EC 3.1.3.18), encoded by gvh:HMPREF9231_0751 or cgy:CGLY_10085.
- H2O + 10-Formyltetrahydrofolate <=> Formate + H+ + Tetrahydrofolate in the cytosol. Formyltetrahydrofolate Hydrolase (EC 3.5.1.10), encoded by hae:halTADL_3051.
- 1,2-Ethanediol + NAD <=> NADH + H+ + Glycolaldehyde in the cytosol. 1,2-Ethanediol:Nad+ Oxidoreductase (EC 1.1.1.77), encoded by gvh:HMPREF9231_0868.

Genes: gvh:HMPREF9231_0751, cgy:CGLY_10085, hae:halTADL_3051, gvh:HMPREF9231_0868

Subsystem: Glyoxylate and dicarboxylate metabolism